Novobiocin biosynthesis in Leptospira biflexa serovar Patoc (strain Patoc 1 / ATCC 23582 / Paris)
Subsystem of Path2Models BMID000000140382, a genome-scale metabolic model of Leptospira biflexa serovar Patoc (strain Patoc 1 / ATCC 23582 / Paris). It holds 2 reactions and 3 genes.
The model assigns no subsystems; reactions are grouped by the KEGG pathway of their KEGG reaction, so a group may be only a fragment of its pathway. Arrows are two-way because the pipeline did not curate directions.

reaction | equation | compartment | EC | gene rule | PMID
L-tyrosine:2-oxoglutarate aminotransferase | 2-oxoglutarate + L-tyrosine zwitterion ⇌ 3-(4-hydroxyphenyl)pyruvate + L-glutamate | intracellular | 2.6.1.1, 2.6.1.5, 2.6.1.57, 2.6.1.9 | LEPBI_I2543 or LEPBI_I1846 | -
Prephenate:NAD+ oxidoreductase(decarboxylating) | prephenate + NAD(+) ⇌ NADH(2-) + CO(2) + 3-(4-hydroxyphenyl)pyruvate | intracellular | 1.3.1.12, 1.3.1.43, 1.3.1.52 | LEPBI_I2386 | -